urea degradation I in an organism or community that the file does not name
Subsystem of LF82 (PaulineGHG/aucomana), a genome-scale metabolic model of an organism or community that the file does not name. It holds 3 reactions and 2 genes.

1. Urea carboxylase
   ATP + urea + CO2 + H2O → 2 H+ + phosphate + urea-1-carboxylate + ADP  (cytosol)
   Genes: LF82_2614

2. RXN-20065
   urea-1-carboxylate + H2O → H+ + 2 carbamate  (cytosol)
   Genes: (LF82_2614) or (LF82_2613)

3. cyanase
   carbamate + 2 H+ → ammonium + CO2  (cytosol)